Pathway: Sulfur cycle - Candidatus Hodgkinia cicadicola TETUND2
KEGG pathway hcd01320
Organism: Candidatus Hodgkinia cicadicola TETUND2 (Prokaryotes > Bacteria > Alphaproteobacteria > Hodgkinia)
Derived from the reference map by orthology, which does not show that the pathway is active here.
Class: Pathway map

[Reactions]
  Sulfite => Hydrogen sulfide. Hydrogen sulfide + 3 NADP+ + 3 H2O <=> Sulfite + 3 NADPH + 3 H+ (R00858, EC 1.8.1.2). Catalysed by sulfite reductase (NADPH) hemoprotein beta-component: sir (HCTETUND2_054).
  Hydrogen sulfide => L-Cysteine. O-Acetyl-L-serine + Hydrogen sulfide <=> L-Cysteine + Acetate (R00897, EC 2.5.1.47). Catalysed by cysteine synthase: cysK (HCTETUND2_048).

[Modules complete in this genome]
  Cysteine biosynthesis, serine => cysteine (M00021)
